One subsystem of SRR9205994.asm1 (Gibbons-Lab/2021_microbiome_course_data), a genome-scale metabolic model of an organism or community that the file does not name: 14 reactions and 16 genes.
The model file names no subsystems; reactions are grouped by the subsystem or pathway that their identifiers have in BiGG, VMH, KEGG or MetaCyc, so a group may be only a fragment of its pathway.

1. Allantoate amidinohydrolase  reversible, EC 3.5.3.4
   Allantoate + H2O <=> (-)-Ureidoglycolate + Urea  (cytosol)
   Rhea 11016, 11017; KEGG R02422; MetaNetX MNXR95767

2. Phosphoribosylpyrophosphate synthetase, EC 2.7.6.1
   ATP + Alpha-D-Ribose 5-phosphate <=> AMP + H+ + 5-Phospho-alpha-D-ribose 1-diphosphate  (cytosol)
   Genes: k141_111_255
   MetaNetX MNXR103215

3. ATP phosphoribosyltransferase, EC 2.4.2.17
   ATP + 5-Phospho-alpha-D-ribose 1-diphosphate => Diphosphate + 1-(5-Phosphoribosyl)-ATP  (cytosol)
   Genes: k141_58_69
   Rhea 18473, 18474; KEGG R01071; MetaNetX MNXR96132

4. Phosphoribosyl-ATP pyrophosphatase, EC 3.6.1.31
   H2O + 1-(5-Phosphoribosyl)-ATP => H+ + Diphosphate + 1-(5-Phosphoribosyl)-AMP  (cytosol)
   Genes: k141_111_11 or k141_37_23 or k141_3_19
   Rhea 22828, 22829; KEGG R04035; MetaNetX MNXR103155

5. Phosphoribosyl-AMP cyclohydrolase, EC 3.5.4.19
   H2O + 1-(5-Phosphoribosyl)-AMP => 1-(5-Phosphoribosyl)-5-[(5-phosphoribosylamino)methylideneamino]imidazole-4-carboxamide  (cytosol)
   Genes: k141_111_11 or k141_37_23
   Rhea 20049, 20050; KEGG R04037; MetaNetX MNXR103154

6. 1-(5-phosphoribosyl)-5-[(5-phosphoribosylamino)methylideneamino)imidazole-4-carboxamide isomerase, EC 5.3.1.16
   1-(5-Phosphoribosyl)-5-[(5-phosphoribosylamino)methylideneamino]imidazole-4-carboxamide <=> 5-[(5-phospho-1-deoxyribulos-1-ylamino)methylideneamino]-1-(5-phosphoribosyl)imidazole-4-carboxamide  (cytosol)
   Genes: k141_111_269
   Rhea 15469, 15470; KEGG R04640; MetaNetX MNXR103169

7. Imidazole-glycerol-3-phosphate synthase, EC 2.4.2.-, 4.1.3.-
   L-Glutamine + 5-[(5-phospho-1-deoxyribulos-1-ylamino)methylideneamino]-1-(5-phosphoribosyl)imidazole-4-carboxamide => 5-Amino-1-(5-Phospho-D-ribosyl)imidazole-4-carboxamide + D-erythro-1-(Imidazol-4-yl)glycerol 3-phosphate + L-Glutamate + H+  (cytosol)
   Genes: k141_111_251 or k141_37_235 or (k141_111_251 and k141_37_235) or (k141_37_235 and k141_98_219)
   Rhea 24793, 24794; KEGG R04558; MetaNetX MNXR100811

8. Imidazoleglycerol-phosphate dehydratase, EC 4.2.1.19
   D-erythro-1-(Imidazol-4-yl)glycerol 3-phosphate => H2O + 3-(Imidazol-4-yl)-2-oxopropyl phosphate  (cytosol)
   Genes: k141_111_252
   Rhea 11040, 11041; KEGG R03457; MetaNetX MNXR100813

9. Histidinol-phosphate transaminase, EC 2.6.1.9
   L-Glutamate + 3-(Imidazol-4-yl)-2-oxopropyl phosphate => 2-Oxoglutarate + L-Histidinol phosphate  (cytosol)
   Genes: k141_111_43 or k141_98_24 or k141_98_417
   Rhea 23744, 23745; KEGG R03243; MetaNetX MNXR95852

10. Histidinol-phosphatase, EC 3.1.3.15
   H2O + L-Histidinol phosphate => L-Histidinol + Phosphate  (cytosol)
   Genes: k141_111_252 or k141_111_302 or k141_3_182 or k141_48_43
   Rhea 14465, 14466; KEGG R03013; MetaNetX MNXR100642

11. Histidinol dehydrogenase, cytosol, EC 1.1.1.23
   H2O + L-Histidinol + 2 Nicotinamide adenine dinucleotide => 3 H+ + L-Histidine + 2 Nicotinamide adenine dinucleotide - reduced  (cytosol)
   Genes: k141_111_11
   Rhea 20641, 20642; KEGG R01158; MetaNetX MNXR100587

12. Histidinol dehydrogenase, EC 1.1.1.23
   H2O + L-Histidinol + 2 Nicotinamide adenine dinucleotide => 3 H+ + L-Histidine + 2 Nicotinamide adenine dinucleotide - reduced  (cytosol)
   Genes: k141_111_11
   Rhea 20641, 20642; KEGG R01158; MetaNetX MNXR100587

13. Histidinol dehydrogenase step (Histidinal forming)
   L-Histidinol + Nicotinamide adenine dinucleotide <=> H+ + L-histidinal + Nicotinamide adenine dinucleotide - reduced  (cytosol)
   Genes: k141_111_11

14. Histidinol dehydrogenase (histidine forming)
   H2O + L-histidinal + Nicotinamide adenine dinucleotide => 2 H+ + L-Histidine + Nicotinamide adenine dinucleotide - reduced  (cytosol)
   Genes: k141_111_11

Subsystem: Histidine metabolism